Methionine and cysteine metabolism in Escherichia coli O157 str NCCP15738
Subsystem of AGORA2 Escherichia coli O157 str NCCP15738, a genome-scale metabolic model of Escherichia coli O157 str NCCP15738, version 2.01. It holds 20 reactions and 22 genes.

1. Methyltransferase, EC 2.1.1.-
   5 Methyltetrahydropteroyltri L glutamate + S-Adenosyl-L-homocysteine + proton <-> S-Adenosyl-L-methionine + Tetrahydropteroyltri L glutamate  (cytosol)
   Genes: D834_RS0117920

2. S-adenosylhomocysteine nucleosidase reversible, EC 3.2.2.9
   S-Adenosyl-L-homocysteine + Water <-> Adenine + S-Ribosyl-L-homocysteine  (cytosol)
   Genes: D834_RS0105690 and D834_RS0105690

3. S-ribosylhomocysteine cleavage enzyme, EC 4.4.1.21
   S-Ribosyl-L-homocysteine -> 4,5-dihydroxy-2,3-pentanedione + L-homocysteine  (cytosol)
   Genes: D834_RS0117045

4. Cystathionine Beta-Synthase, EC 4.2.1.22
   L-homocysteine + L-serine -> L-cystathionine + Water  (cytosol)
   Genes: 1317131.3.703_5.peg or 1317131.3.711_7.peg

5. cystathionine b-lyase, EC 4.4.1.8
   L-cystathionine + Water -> L-homocysteine + Ammonium + Pyruvate  (cytosol)
   Genes: 1317131.3.2986_18.peg

6. Methionine Synthase, EC 2.1.1.13
   5-Methyltetrahydrofolate + L-homocysteine -> proton + L-methionine + 5,6,7,8-Tetrahydrofolate  (cytosol)
   Genes: 1317131.3.3122.peg

7. Methionine Adenosyltransferase, EC 2.5.1.6
   ATP + Water + L-methionine -> S-Adenosyl-L-methionine + hydrogenphosphate + Diphosphate  (cytosol)
   Genes: D834_RS0105345

8. L-methionine-S-oxide reductase, reversible, EC 1.8.4.13, 1.8.4.14
   L-Methionine Sulfoxide + Reduced thioredoxin <-> Water + L-methionine + Oxidized thioredoxin  (cytosol)
   Genes: D834_RS0115030

9. cysteine synthase (Thiosulfate), EC 2.5.1.47
   O-Acetyl-L-serine + Reduced thioredoxin + thiosulfate(2-) <-> Acetate + L-cysteine + proton + Sulfite + Oxidized thioredoxin  (cytosol)
   Genes: D834_RS0103545

10. Cysteine Desulfhydrase, EC 4.4.1.1
   L-cysteine + Water -> Hydrogen sulfide + Ammonium + Pyruvate  (cytosol)
   Genes: D834_RS0114620

11. cysteine synthase, EC 2.5.1.47
   O-Acetyl-L-serine + Hydrogen sulfide -> Acetate + L-cysteine + proton  (cytosol)
   Genes: 1317131.3.703_5.peg or 1317131.3.711_7.peg

12. O-Acetyl-L-homoserine succinate-lyase (adding cysteine), EC 2.5.1.48
   O-Acetyl-L-homoserine + L-cysteine -> Acetate + L-cystathionine + proton  (cytosol)
   Genes: 1317131.3.2514.peg

13. O-succinylhomoserine lyase reversible, EC 4.2.99.9
   L-cysteine + O-Succinyl-L-homoserine <-> L-cystathionine + proton + Succinate  (cytosol)
   Genes: D834_RS0112330

14. O-succinylhomoserine lyase (elimination), reversible, EC 4.2.99.9
   Water + O-Succinyl-L-homoserine <-> 2-Oxobutanoate + proton + Ammonium + Succinate  (cytosol)
   Genes: D834_RS0112330

15. 5 methyltetrahydropteroyltriglutamate homocysteine S methyltransferase, EC 2.1.1.14
   5 Methyltetrahydropteroyltri L glutamate + L-homocysteine -> L-methionine + Tetrahydropteroyltri L glutamate  (cytosol)
   Genes: 1317131.3.3668_18.peg

16. homoserine O-succinyltransferase, EC 2.3.1.46
   L-homoserine + Succinyl-CoA -> Coenzyme A + O-Succinyl-L-homoserine  (cytosol)
   Genes: 1317131.3.3116.peg

17. RE3009C
   Phosphoadenosine phosphosulfate + Reduced thioredoxin -> 2 proton + adenosine 3,5-bismonophosphate(4-) + Sulfite + Oxidized thioredoxin  (cytosol)
   Genes: unknown gene and D834_RS0104400

18. Serine acetyltransferase (EC 2.3.1.30)
   Acetyl-CoA + L-serine -> O-Acetyl-L-serine + Coenzyme A  (cytosol)
   Genes: 1317131.3.1616_4.peg or 1317131.3.3738_1.peg

19. 2-keto-4-methylthiobutyrate transamination, EC 2.6.1.5, 2.6.1.57
   2-keto-4-methylthiobutyrate + L-glutamate -> 2-Oxoglutarate + L-methionine  (cytosol)
   Genes: D834_RS0112940

20. L-Serine Ammonia-Lyase Ec:4.3.1.17
   L-serine -> Ammonium + Pyruvate  (cytosol)
   Genes: (D834_RS0104580 or D834_RS0110210 or D834_RS0108250) and (D834_RS0104580 or D834_RS0108250 or D834_RS0110210)